One subsystem of workspaceTestingODEs26thAug (franciscozorrilla/Chalmers-iGEM2018), a genome-scale metabolic model of an organism or community that the file does not name: 4 reactions.
The model file names no subsystems; reactions are grouped by the subsystem or pathway that their identifiers have in BiGG, VMH, KEGG or MetaCyc, so a group may be only a fragment of its pathway.

1. L alanine transaminase
   2-Oxoglutarate + L-Alanine ⇌ L-Glutamate + Pyruvate  (system)

2. aspartate_transaminase
   2-Oxoglutarate + L-Aspartate ⇌ L-Glutamate + Oxaloacetate  (system)

3. argininosuccinate_lyase
   L-Arginine + Fumarate ⇌ N(omega)-(L-Arginino)succinate  (system)

4. argininosuccinate_synthase
   L-Aspartate + ATP + L-Citrulline ⇌ AMP + N(omega)-(L-Arginino)succinate + Diphosphate  (system)

Subsystem: Alanine, aspartate and glutamate metabolism